N-Glycan biosynthesis in an organism or community that the file does not name
Subsystem of iHsaEC21 (MSBIDynamics/HMPV-Host-VBOF), a genome-scale metabolic model of an organism or community that the file does not name. It holds 22 reactions and 17 genes.
The model file names no subsystems; reactions are grouped by the subsystem or pathway that their identifiers have in BiGG, VMH, KEGG or MetaCyc, so a group may be only a fragment of its pathway.

reaction | equation | compartment | EC | gene rule | PMID
RXN_45_5463: RXN-5463 | alpha-D-Man-(1->3)-beta-D-Man-(1->4)-beta-D-GlcNAc-(1->4)-alpha-D-GlcNAc-diphosphodolichol + GDP-alpha-D-mannose <-> alpha-D-Man-(1->3)-[alpha-D-Man-(1->6)]-alpha-D-Man-(1->4)-beta-D-GlcNAc-(1->4)-alpha-D-GlcNAc-diphosphodolichol + H+ + GDP | CCO-CYTOSOL | 2.4.1.257 | ALG2 [HS04304] | -
DOLICHOL_45_KINASE_45_RXN: DOLICHOL-KINASE-RXN | a dolichol + CTP <-> a dolichyl phosphate + H+ + CDP | CCO-CYTOSOL | 2.7.1.108 | DOLK [HS10905] | -
RXN_45_5472: RXN-5472 | a dolichyl beta-D-glucosyl phosphate + alpha-D-Glc-(1->3)-alpha-D-Glc-(1->3)-alpha-D-Man-(1->2)-alpha-D-Man-(1->2)-alpha-D-Man-(1->3)-[alpha-D-Man-(1->2)-alpha-D-Man-(1->3)-[alpha-D-Man-(1->2)-alpha-D-Man-(1->6)]-alpha-D-Man-(1->6)]-beta-D-Man-(1->4)-beta-D-GlcNAc-(1->4)-alpha-D-GlcNAc-diphosphodolichol <-> alpha-D-Glc-(1->2)-alpha-D-Glc-(1->3)-alpha-D-Glc-(1->3)-alpha-D-Man-(1->2)-alpha-D-Man-(1->2)-alpha-D-Man-(1->3)-[alpha-D-Man-(1->2)-alpha-D-Man-(1->3)-[alpha-D-Man-(1->2)-alpha-D-Man-(1->6)]-alpha-D-Man-(1->6)]-beta-D-Man-(1->4)-beta-D-GlcNAc-(1->4)-alpha-D-GlcNAc-diphosphodolichol + a dolichyl phosphate + H+ | CCO-CYTOSOL | 2.4.1.256 | ALG10 [HS13757] | -
RXN_45_5471: RXN-5471 | a dolichyl beta-D-glucosyl phosphate + alpha-D-Glc-(1->3)-alpha-D-Man-(1->2)-alpha-D-Man-(1->2)-alpha-D-Man-(1->3)-[alpha-D-Man-(1->2)-alpha-D-Man-(1->3)-[alpha-D-Man-(1->2)-alpha-D-Man-(1->6)]-alpha-D-Man-(1->6)]-beta-D-Man-(1->4)-beta-D-GlcNAc-(1->4)-alpha-D-GlcNAc-diphosphodolichol <-> alpha-D-Glc-(1->3)-alpha-D-Glc-(1->3)-alpha-D-Man-(1->2)-alpha-D-Man-(1->2)-alpha-D-Man-(1->3)-[alpha-D-Man-(1->2)-alpha-D-Man-(1->3)-[alpha-D-Man-(1->2)-alpha-D-Man-(1->6)]-alpha-D-Man-(1->6)]-beta-D-Man-(1->4)-beta-D-GlcNAc-(1->4)-alpha-D-GlcNAc-diphosphodolichol + a dolichyl phosphate + H+ | CCO-CYTOSOL | 2.4.1.265 | ALG8 [HS08352] | -
RXN_45_5468: RXN-5468 | a dolichyl beta-D-mannosyl phosphate + alpha-D-Man-(1->2)-alpha-D-Man-(1->2)-alpha-D-Man-(1->3)-[alpha-D-Man-(1->2)-alpha-D-Man-(1->3)-alpha-D-Man-(1->6)]-beta-D-Man-(1->4)-beta-D-GlcNAc-(1->4)-alpha-D-GlcNAc-diphosphodolichol <-> alpha-D-Man-a-(1->2)-alpha-D-Man-(1->2)-alpha-D-Man-(1->3)-[alpha-D-Man-(1->2)-alpha-D-Man-(1->3)-[alpha-D-Man-(1->6)]-alpha-D-Man-(1->6)]-beta-D-Man-(1->4)-beta-D-GlcNAc-(1->4)-alpha-D-GlcNAc-diphosphodolichol + a dolichyl phosphate + H+ | CCO-CYTOSOL | 2.4.1.260 | ALG12 [G66_37900] | -
RXN_45_5469: RXN-5469 | a dolichyl beta-D-mannosyl phosphate + alpha-D-Man-a-(1->2)-alpha-D-Man-(1->2)-alpha-D-Man-(1->3)-[alpha-D-Man-(1->2)-alpha-D-Man-(1->3)-[alpha-D-Man-(1->6)]-alpha-D-Man-(1->6)]-beta-D-Man-(1->4)-beta-D-GlcNAc-(1->4)-alpha-D-GlcNAc-diphosphodolichol <-> alpha-D-Man-(1->2)-alpha-D-Man-(1->2)-alpha-D-Man-(1->3)-[alpha-D-Man-(1->2)-alpha-D-Man-(1->3)-[alpha-D-Man-(1->2)-alpha-D-Man-(1->6)]-alpha-D-Man-(1->6)]-beta-D-Man-(1->4)-beta-D-GlcNAc-(1->4)-alpha-D-GlcNAc-diphosphodolichol + a dolichyl phosphate + H+ | CCO-CYTOSOL | 2.4.1.261 | ALG9 [HS12291] | -
RXN_45_5470: RXN-5470 | a dolichyl beta-D-glucosyl phosphate + alpha-D-Man-(1->2)-alpha-D-Man-(1->2)-alpha-D-Man-(1->3)-[alpha-D-Man-(1->2)-alpha-D-Man-(1->3)-[alpha-D-Man-(1->2)-alpha-D-Man-(1->6)]-alpha-D-Man-(1->6)]-beta-D-Man-(1->4)-beta-D-GlcNAc-(1->4)-alpha-D-GlcNAc-diphosphodolichol <-> alpha-D-Glc-(1->3)-alpha-D-Man-(1->2)-alpha-D-Man-(1->2)-alpha-D-Man-(1->3)-[alpha-D-Man-(1->2)-alpha-D-Man-(1->3)-[alpha-D-Man-(1->2)-alpha-D-Man-(1->6)]-alpha-D-Man-(1->6)]-beta-D-Man-(1->4)-beta-D-GlcNAc-(1->4)-alpha-D-GlcNAc-diphosphodolichol + a dolichyl phosphate + H+ | CCO-CYTOSOL | 2.4.1.267 | ALG6 [HS01588] | -
RXN_45_5467: RXN-5467 | a dolichyl beta-D-mannosyl phosphate + alpha-D-Man-(1->2)-alpha-D-Man-(1->2)-alpha-D-Man-(1->3)-[alpha-D-Man-(1->3)-alpha-D-Man-(1->6)]-beta-D-Man-(1->4)-beta-D-GlcNAc-(1->4)-alpha-D-GlcNAc-diphosphodolichol <-> alpha-D-Man-(1->2)-alpha-D-Man-(1->2)-alpha-D-Man-(1->3)-[alpha-D-Man-(1->2)-alpha-D-Man-(1->3)-alpha-D-Man-(1->6)]-beta-D-Man-(1->4)-beta-D-GlcNAc-(1->4)-alpha-D-GlcNAc-diphosphodolichol + a dolichyl phosphate + H+ | CCO-CYTOSOL | 2.4.1.259 | ALG9 [HS12291] | -
RXN_45_5466: RXN-5466 | a dolichyl beta-D-mannosyl phosphate + alpha-D-Man-(1->2)-alpha-D-Man-(1->2)-alpha-D-Man-(1->3)-[alpha-D-Man-(1->6)]-beta-D-Man-(1->4)-beta-D-GlcNAc-(1->4)-alpha-D-GlcNAc-diphosphodolichol <-> alpha-D-Man-(1->2)-alpha-D-Man-(1->2)-alpha-D-Man-(1->3)-[alpha-D-Man-(1->3)-alpha-D-Man-(1->6)]-beta-D-Man-(1->4)-beta-D-GlcNAc-(1->4)-alpha-D-GlcNAc-diphosphodolichol + a dolichyl phosphate + H+ | CCO-CYTOSOL | 2.4.1.258 | ALG3 [HS10885] | -
DOLICHYLDIPHOSPHATASE_45_RXN: DOLICHYLDIPHOSPHATASE-RXN | a dolichyl diphosphate + H2O <-> a dolichyl phosphate + H+ + Phosphate | CCO-CYTOSOL | 3.6.1.43 | DOLPP1 [HS15525] | -
2_46_7_46_8_46_15_45_RXN: 2.7.8.15-RXN | a dolichyl phosphate + UDP-N-acetyl-D-glucosamine <-> N-acetyl-alpha-D-glucosaminyl-diphosphodolichol + UMP | CCO-CYTOSOL | 2.7.8.15 | DPAGT1 [HS10481] | -
2_46_4_46_1_46_83_45_RXN: 2.4.1.83-RXN | a dolichyl phosphate + GDP-alpha-D-mannose <-> a dolichyl beta-D-mannosyl phosphate + GDP | CCO-CYTOSOL | 2.4.1.83 | DPM2 [HS13646] and DPM3 [HS11347] and DPM1 [HS00065] | -
2_46_4_46_1_46_117_45_RXN: 2.4.1.117-RXN | UDP-alpha-D-glucose + a dolichyl phosphate <-> a dolichyl beta-D-glucosyl phosphate + UDP | CCO-CYTOSOL | 2.4.1.117 | ALG5 [HS04424] | -
2_46_4_46_1_46_68_45_RXN: 2.4.1.68-RXN | GDP-beta-L-fucose + Man3GlcNAc4-[protein] <-> an N4-{beta-D-GlcNAc-(1->2)-alpha-D-Man-(1->3)-[beta-D-GlcNAc-(1->2)-alpha-D-Man-(1->6)]-beta-D-Man-(1->4)-beta-D-GlcNAc-(1->4)-[alpha-L-Fuc-(1->6)]-beta-D-GlcNAc}-N-Asn-[protein] + GDP + H+ | CCO-CYTOSOL | 2.4.1.68 | FUT3 [HS10249] or FUT10 [HS10559] or FUT8 [HS00491] | -
DOLGLCP_Lter: Dolichyl beta-D-glucosyl phosphate flippase (liver) | 0.1 Dolichyl beta-D-glucosyl phosphate, human liver homolog [CCO-CYTOSOL] -> 0.1 Dolichyl beta-D-glucosyl phosphate, human liver homolog [CCO-ER] | several | - | - | -
DOLGPP_Ler: Dolichyl-beta-D-glucosyl-phosphate dolichylphosphohydrolase (liver) | H2O + 0.1 Dolichyl beta-D-glucosyl phosphate, human liver homolog -> D-Glucose + H+ + 0.1 Dolichol phosphate, human liver homolog | CCO-ER | - | - | -
DOLP_Lter: dolichol phosphate flippase (liver) | 0.1 Dolichol phosphate, human liver homolog [CCO-ER] -> 0.1 Dolichol phosphate, human liver homolog [CCO-CYTOSOL] | several | - | - | -
UDPDOLPT_L: UDPglucose:dolichyl-phosphate beta-D-glucosyltransferase (liver) | UDP-alpha-D-glucose + 0.1 Dolichol phosphate, human liver homolog -> UDP + 0.1 Dolichyl beta-D-glucosyl phosphate, human liver homolog | CCO-CYTOSOL | - | ALG5 | -
DOLGLCP_Uter: Dolichyl beta-D-glucosyl phosphate flippase (uterus) | 0.1 Dolichyl beta-D-glucosyl phosphate, human uterine homolog [CCO-CYTOSOL] -> 0.1 Dolichyl beta-D-glucosyl phosphate, human uterine homolog [CCO-ER] | several | - | - | -
DOLGPP_Uer: Dolichyl-beta-D-glucosyl-phosphate dolichylphosphohydrolase (uterus) | 0.1 Dolichyl beta-D-glucosyl phosphate, human uterine homolog + H2O -> 0.1 Dolichol phosphate, human uterine homolog + D-Glucose + H+ | CCO-ER | - | - | -
DOLP_Uter: dolichol phosphate flippase (uterus) | 0.1 Dolichol phosphate, human uterine homolog [CCO-ER] -> 0.1 Dolichol phosphate, human uterine homolog [CCO-CYTOSOL] | several | - | - | -
UDPDOLPT_U: UDPglucose:dolichyl-phosphate beta-D-glucosyltransferase (uterus) | 0.1 Dolichol phosphate, human uterine homolog + UDP-alpha-D-glucose -> 0.1 Dolichyl beta-D-glucosyl phosphate, human uterine homolog + UDP | CCO-CYTOSOL | - | ALG5 | -